Path2Models BMID000000142597: One carbon pool by folate
Organism: Escherichia coli O104:H4 (strain 2009EL-2071)
24 reactions and 15 genes.
The model assigns no subsystems; reactions are grouped by the KEGG pathway of their KEGG reaction, so a group may be only a fragment of its pathway. Arrows are two-way because the pipeline did not curate directions.

- (6R)-5,10-methylenetetrahydrofolate + dUMP ⇌ dTMP + dihydrofolate(2-) in the intracellular. 5,10-Methylenetetrahydrofolate:dUMP C-methyltransferase (EC 2.1.1.45), encoded by O3O_20275.
- H(+) + NADH(2-) + dihydrofolate(2-) ⇌ (6S)-5,6,7,8-tetrahydrofolate + NAD(+) in the intracellular. 5,6,7,8-tetrahydrofolate:NAD+ oxidoreductase (EC 1.5.1.3), encoded by O3O_04080 or O3O_13430 or O3O_25165.
- H(+) + NADH(2-) + folate ⇌ dihydrofolate(2-) + NAD(+) in the intracellular. dihydrofolate:NAD+ oxidoreductase (EC 1.5.1.3), encoded by O3O_04080 or O3O_25165.
- H(+) + dihydrofolate(2-) + NADPH ⇌ NADP(+) + (6S)-5,6,7,8-tetrahydrofolate in the intracellular. 5,6,7,8-tetrahydrofolate:NADP+ oxidoreductase (EC 1.5.1.3), encoded by O3O_04080 or O3O_13430 or O3O_25165.
- H(+) + NADPH + folate ⇌ dihydrofolate(2-) + NADP(+) in the intracellular. dihydrofolate:NADP+ oxidoreductase (EC 1.5.1.3), encoded by O3O_04080 or O3O_25165.
- H(+) + (6R)-5,10-methylenetetrahydrofolate + NADPH ⇌ 5-methyltetrahydrofolate(2-) + NADP(+) in the intracellular. 5-methyltetrahydrofolate:NADP+ oxidoreductase (EC 1.5.1.20, 1.7.99.5), encoded by O3O_01220.
- L-methionine zwitterion + (6S)-5,6,7,8-tetrahydrofolate ⇌ homocysteine zwitterion + 5-methyltetrahydrofolate(2-) in the intracellular. 5-Methyltetrahydrofolate:L-homocysteine S-methyltransferase (EC 2.1.1.13, 2.1.1.14), encoded by O3O_01560 or O3O_00625.
- H(+) + NADH(2-) + (6R)-5,10-methylenetetrahydrofolate ⇌ 5-methyltetrahydrofolate(2-) + NAD(+) in the intracellular. 5-methyltetrahydrofolate:NAD+ oxidoreductase (EC 1.5.1.20), encoded by O3O_01220.
- 2 H(+) + 2 reduced ferredoxin + (6R)-5,10-methylenetetrahydrofolate ⇌ 2 oxidized ferredoxin + 5-methyltetrahydrofolate(2-) in the intracellular. 5-methyltetrahydrofolate:ferredoxin oxidoreductase (EC 1.5.7.1), encoded by O3O_01220.
- 2 H(+) + 2 NADH(2-) + folate ⇌ (6S)-5,6,7,8-tetrahydrofolate + 2 NAD(+) in the intracellular. 5,6,7,8-tetrahydrofolate:NAD+ oxidoreductase (EC 1.5.1.3), encoded by O3O_04080 or O3O_25165.
- (6R)-5,10-methylenetetrahydrofolate + NAD(+) ⇌ NADH(2-) + (6R)-5,10-methenyltetrahydrofolate in the intracellular. 5,10-methylenetetrahydrofolate:NAD+ oxidoreductase (EC 1.5.1.15, 1.5.1.5), encoded by O3O_06440.
- H2O + N(1)-(5-phospho-D-ribosyl)glycinamide(1-) + (6R)-5,10-methenyltetrahydrofolate ⇌ 2 H(+) + N(2)-formyl-N(1)-(5-phospho-D-ribosyl)glycinamide(2-) + (6S)-5,6,7,8-tetrahydrofolate in the intracellular. R04326 (EC 2.1.2.2), encoded by O3O_14935 or O3O_18730.
- H(+) + N(2)-formyl-N(1)-(5-phospho-D-ribosyl)glycinamide(2-) + (6S)-5,6,7,8-tetrahydrofolate ⇌ 10-formyltetrahydrofolate(2-) + N(1)-(5-phospho-D-ribosyl)glycinamide(1-) in the intracellular. 10-Formyltetrahydrofolate:5'-phosphoribosylglycinamide formyltransferase (EC 2.1.2.2), encoded by O3O_14935 or O3O_18730 or O3O_01520.
- 10-formyltetrahydrofolate(2-) + 5-amino-1-(5-phospho-D-ribosyl)imidazole-4-carboxamide(2-) ⇌ 5-formamido-1-(5-phospho-D-ribosyl)imidazole-4-carboxamide(2-) + (6S)-5,6,7,8-tetrahydrofolate in the intracellular. 10-Formyltetrahydrofolate:5'-phosphoribosyl-5-amino-4-imidazolecarboxamide formyltransferase (EC 2.1.2.3), encoded by O3O_01520 or O3O_14935 or O3O_18730.
- (6R)-5,10-methylenetetrahydrofolate + H2O + glycine ⇌ L-serine + (6S)-5,6,7,8-tetrahydrofolate in the intracellular. 5,10-Methylenetetrahydrofolate:glycine hydroxymethyltransferase (EC 2.1.2.1), encoded by O3O_18990 or O3O_20710.
- NH4(+) + dihydrolipoylprotein + (6R)-5,10-methylenetetrahydrofolate ⇌ (6S)-5,6,7,8-tetrahydrofolate + S(8)-aminomethyldihydrolipoylprotein in the intracellular. S-aminomethyldihydrolipoylprotein:(6S)-tetrahydrofolate aminomethyltransferase (ammonia-forming) (EC 2.1.2.10), encoded by O3O_20710 or O3O_18990.
- H2O + 10-formyltetrahydrofolate(2-) ⇌ H(+) + formate + (6S)-5,6,7,8-tetrahydrofolate in the intracellular. 10-Formyltetrahydrofolate amidohydrolase (EC 3.5.1.10), encoded by O3O_11125.
- ATP + formate + (6S)-5,6,7,8-tetrahydrofolate ⇌ 10-formyltetrahydrofolate(2-) + ADP + phosphate in the intracellular. Formate:tetrahydrofolate ligase (ADP-forming) (EC 3.5.4.9, 6.3.4.3), encoded by O3O_01520 or O3O_14935 or O3O_18730.
- H2O + (6R)-5,10-methenyltetrahydrofolate ⇌ H(+) + 10-formyltetrahydrofolate(2-) in the intracellular. 5,10-Methenyltetrahydrofolate 5-hydrolase (decyclizing) (EC 3.5.4.9, 6.3.4.3), encoded by O3O_06440.
- (6S)-5,6,7,8-tetrahydrofolate + N-formylmethionyl-tRNA(fMet) ⇌ 10-formyltetrahydrofolate(2-) + Met-tRNA(Met) in the intracellular. 10-Formyltetrahydrofolate:L-methionyl-tRNA N-formyltransferase (EC 2.1.2.9), encoded by O3O_23085.
- 2 H(+) + 2 NADPH + folate ⇌ 2 NADP(+) + (6S)-5,6,7,8-tetrahydrofolate in the intracellular. 5,6,7,8-tetrahydrofolate:NADP+ oxidoreductase (EC 1.5.1.3), encoded by O3O_04080 or O3O_25165.
- (6R)-5,10-methylenetetrahydrofolate + NADP(+) ⇌ (6R)-5,10-methenyltetrahydrofolate + NADPH in the intracellular. 5,10-methylenetetrahydrofolate:NADP+ oxidoreductase (EC 1.5.1.5), encoded by O3O_06440.
- H2O + (6R)-5,10-methenyltetrahydrofolate ⇌ H(+) + 5-Formyltetrahydrofolate in the intracellular. S-Aminomethyldihydrolipoylprotein:(6S)-tetrahydrofolate aminomethyltransferase (ammonia-forming) (EC 2.1.2.10), encoded by O3O_20710.
- D-alanine zwitterion + (6R)-5,10-methylenetetrahydrofolate + H2O ⇌ 2-methylserine zwitterion + (6S)-5,6,7,8-tetrahydrofolate in the intracellular. 5,10-Methylenetetrahydrofolate:D-alanine 2-hydroxymethyltransferase (EC 2.1.2.7), encoded by O3O_18990 or O3O_20710.